MetaCyc:NAD salvage pathway V (PNC V cycle) in an organism or community that the file does not name
Subsystem of Model Exported from COBRA Toolbox (emilpaulitz/PCM), a genome-scale metabolic model of an organism or community that the file does not name. It holds 4 reactions.

1. deamido-NAD+:L-glutamine amido-ligase (AMP-forming)
   H2O, water + Adenosine 5-triphosphate + Glutamine + Deamino-NAD+ -> Adenosine 5-monophosphate + Diphosphate, Pyrophosphate + Glutamate + H+, proton + NAD+  (chloroplast)
   Note: Evidence and GPR from Uniprot or BRENDA

2. nicotinamide amidohydrolase
   H2O, water + H+, proton + Nicotinamide -> Nicotinate + Ammonia  (chloroplast)
   Note: Evidence and GPR from Uniprot or BRENDA

3. 5-phospho-alpha-D-ribose 1-diphosphate:nicotinate ligase (ADP, diphosphate-forming)
   H2O, water + Adenosine 5-triphosphate + Nicotinate + 5-Phosphoribosyl 1-pyrophosphate -> Adenosine 5-diphosphate + Orthophosphate + Diphosphate, Pyrophosphate + H+, proton + Nicotinic acid ribonucleotide  (chloroplast)
   Note: Evidence and GPR from Uniprot or BRENDA

4. ATP:nicotinamide-nucleotide adenylyltransferase
   Adenosine 5-triphosphate + H+, proton + Nicotinic acid ribonucleotide -> Diphosphate, Pyrophosphate + Deamino-NAD+  (chloroplast)
   Note: Evidence and GPR from Uniprot or BRENDA